Organism: Mus musculus
Category: Metabolic
Propagated by homology from PW042644

Summary:
A triglyceride (TG, triacylglycerol, TAG, or triacylglyceride) is an ester derived from glycerol and three fatty acids. Triglycerides are the main constituents of body fat in humans and other animals, as well as vegetable fat. They are also present in the blood to enable the bidirectional transference of adipose fat and blood glucose from the liver, and are a major component of human skin oils. (Wikipedia) De novo biosynthesis of triglycerides is also known as the phosphatidic acid pathway, and it is mainly associated with the liver and adipose tissue. All membrane-localized enzymes are coloured dark green in the image. First, dihydroxyacetone phosphate (or glycerone phosphate) from glycolysis is used by the cytosolic enzyme glycerol-3-phosphate dehydrogenase [NAD(+)] to synthesize sn-glycerol 3-phosphate. Second, the mitochondrial outer membrane enzyme glycerol-3-phosphate acyltransferase esterifies an acyl-group to the sn-1 position of sn-glycerol 3-phosphate to form 1-acyl-sn-glycerol 3-phosphate (lysophosphatidic acid or LPA). The next three steps are localized to the endoplasmic reticulum membrane. The enzyme 1-acyl-sn-glycerol-3-phosphate acyltransferase converts LPA into phosphatidic acid (1,2-diacyl-sn-glycerol 3-phosphate) by esterifying an acyl-group to the sn-2 position of the glycerol backbone. Next, magnesium-dependent phosphatidate phosphatase catalyzes the conversion of phosphatidic acid into diacylglycerol. Last, the enzyme diacylglycerol O-acyltransferase synthesizes triacylglycerol from diacylglycerol and a fatty acyl-CoA.

Reactions among these elements:
1. PA(i-22:0/16:0) + Water => DG(i-22:0/16:0/0:0) + Phosphate; catalyst: Phosphatidate phosphatase (Lpin1)
2. DG(i-22:0/16:0/0:0) + Anteisoheneicosanoyl-CoA => TG(i-22:0/16:0/a-21:0) + Coenzyme A; catalyst: Diacylglycerol O-acyltransferase
3. Dihydroxyacetone phosphate + NADH => Glycerol 3-phosphate + NAD; catalyst: Glycerol-3-phosphate dehydrogenase [NAD(+)], cytoplasmic (Gpd1)
4. Isodocosanoyl-CoA + Glycerol 3-phosphate => Coenzyme A + LysoPA(i-22:0/0:0); catalyst: Glycerol-3-phosphate acyltransferase (Gpam)

Proteins:
Glycerol-3-phosphate dehydrogenase [NAD(+)], cytoplasmic (Gpd1, P13707)

Metabolites:
Anteisoheneicosanoyl-CoA; Coenzyme A; DG(i-22:0/16:0/0:0); Dihydroxyacetone phosphate; Glycerol 3-phosphate; Hydrogen Ion; Isodocosanoyl-CoA; LysoPA(i-22:0/0:0); NAD; NADH; PA(i-22:0/16:0); Phosphate; TG(i-22:0/16:0/a-21:0); Water

Pathway: De Novo Triacylglycerol Biosynthesis TG(i-22:0/16:0/a-21:0) (PW150505)